A KEGG organism pathway
Organism: Clostridium saccharolyticum WM1 (Prokaryotes > Bacteria > Clostridia > Lacrimispora)
The steps and any description are KEGG's general ones. This genome's genes are matched to them by orthology.

Reaction sequence 1:
(1) ADP => dADP. dADP + Thioredoxin disulfide + H2O <=> Thioredoxin + ADP (R02017, EC 1.17.4.1). Catalysed by ribonucleoside-diphosphate reductase alpha chain: Closa_1634; ribonucleoside-diphosphate reductase beta chain: Closa_1635.
(2) dADP <=> dATP. ATP + dADP <=> ADP + dATP (R01137, EC 2.7.4.6). Catalysed by nucleoside-diphosphate kinase: Closa_1133.
(3) New starting compound: GDP => dGDP. dGDP + Thioredoxin disulfide + H2O <=> GDP + Thioredoxin (R02019, EC 1.17.4.1). Catalysed by ribonucleoside-diphosphate reductase alpha chain: Closa_1634; ribonucleoside-diphosphate reductase beta chain: Closa_1635.
(4) dGDP <=> dGTP. ATP + dGDP <=> ADP + dGTP (R01857, EC 2.7.4.6). Catalysed by nucleoside-diphosphate kinase: Closa_1133.
(5) New starting compound: CDP => dCDP. dCDP + Thioredoxin disulfide + H2O <=> Thioredoxin + CDP (R02024, EC 1.17.4.1). Catalysed by ribonucleoside-diphosphate reductase alpha chain: Closa_1634; ribonucleoside-diphosphate reductase beta chain: Closa_1635.
(6) dCDP <=> dCTP. ATP + dCDP <=> ADP + dCTP (R02326, EC 2.7.4.6). Catalysed by nucleoside-diphosphate kinase: Closa_1133.
(7) New starting compound: UDP <=> dUDP. dUDP + Thioredoxin disulfide + H2O <=> Thioredoxin + UDP (R02018, EC 1.17.4.1). Catalysed by ribonucleoside-diphosphate reductase alpha chain: Closa_1634; ribonucleoside-diphosphate reductase beta chain: Closa_1635.
(8) dUDP <=> dUTP. ATP + dUDP <=> ADP + dUTP (R02331, EC 2.7.4.6). Catalysed by nucleoside-diphosphate kinase: Closa_1133.

Reaction sequence 2:
(1) IMP => Xanthosine 5'-phosphate. IMP + NAD+ + H2O <=> Xanthosine 5'-phosphate + NADH + H+ (R01130, EC 1.1.1.205). Catalysed by IMP dehydrogenase: Closa_1009.
(2) Xanthosine 5'-phosphate => GMP. ATP + Xanthosine 5'-phosphate + Ammonia <=> AMP + Diphosphate + GMP (R01230, EC 6.3.5.2). Catalysed by GMP synthase (glutamine-hydrolysing): Closa_2953. Alternatively: ATP + Xanthosine 5'-phosphate + L-Glutamine + H2O <=> AMP + Diphosphate + GMP + L-Glutamate (R01231, EC 6.3.5.2). Catalysed by GMP synthase (glutamine-hydrolysing): Closa_2953.
(3) GMP <=> GDP. ATP + GMP <=> ADP + GDP (R00332, EC 2.7.4.8). Catalysed by guanylate kinase: Closa_0019, Closa_1947.
(4) GDP <=> GTP. ATP + GDP <=> ADP + GTP (R00330, EC 2.7.4.6). Catalysed by nucleoside-diphosphate kinase: Closa_1133.

Reaction sequence 3:
(1) UMP <=> UDP. ATP + UMP <=> ADP + UDP (R00158, EC 2.7.4.22). Catalysed by uridylate kinase: Closa_1854.
(2) UDP <=> UTP. ATP + UDP <=> ADP + UTP (R00156, EC 2.7.4.6). Catalysed by nucleoside-diphosphate kinase: Closa_1133.
(3) UTP => CTP. ATP + UTP + Ammonia <=> ADP + Orthophosphate + CTP (R00571, EC 6.3.4.2). Catalysed by CTP synthase: Closa_2971. Alternatively: ATP + UTP + L-Glutamine + H2O <=> ADP + Orthophosphate + CTP + L-Glutamate (R00573, EC 6.3.4.2). Catalysed by CTP synthase: Closa_2971.
(4) CTP <=> CDP. ATP + CDP <=> ADP + CTP (R00570, EC 2.7.4.6). Catalysed by nucleoside-diphosphate kinase: Closa_1133.

Reaction sequence 4:
(1) IMP => N6-(1,2-Dicarboxyethyl)-AMP. GTP + IMP + L-Aspartate <=> GDP + Orthophosphate + N6-(1,2-Dicarboxyethyl)-AMP (R01135, EC 6.3.4.4). Catalysed by adenylosuccinate synthase: Closa_1581.
(2) N6-(1,2-Dicarboxyethyl)-AMP => AMP. N6-(1,2-Dicarboxyethyl)-AMP <=> Fumarate + AMP (R01083, EC 4.3.2.2). Catalysed by adenylosuccinate lyase: Closa_1579, Closa_1808.
(3) AMP <=> ADP. ATP + AMP <=> 2 ADP (R00127, EC 2.7.4.3). Catalysed by adenylate kinase: Closa_3746.
(4) ADP <=> ATP. ATP + NDP <=> ADP + Nucleoside triphosphate (R00331, EC 2.7.4.6). Catalysed by nucleoside-diphosphate kinase: Closa_1133.

Reaction sequence 5 (genes listed for only part of it):
(1) AMP => IMP. Reaction R00181. No gene is listed for this step.
(2) IMP => Inosine. IMP + H2O <=> Inosine + Orthophosphate (R01126, EC 3.1.3.5). Catalysed by 5'-nucleotidase / UDP-sugar diphosphatase: Closa_3590.
(3) From the substrate of step 1: AMP => Adenosine. AMP + H2O <=> Adenosine + Orthophosphate (R00183, EC 3.1.3.5). Catalysed by 5'-nucleotidase / UDP-sugar diphosphatase: Closa_3590.
(4) Adenosine => Inosine. Adenosine + H2O <=> Inosine + Ammonia (R01560, EC 3.5.4.4). Catalysed by adenosine deaminase: Closa_3596; purine-nucleoside/S-methyl-5'-thioadenosine phosphorylase / adenosine deaminase: Closa_2100.
(5) Inosine <=> Hypoxanthine. Inosine + Orthophosphate <=> Hypoxanthine + alpha-D-Ribose 1-phosphate (R01863, EC 2.4.2.1). Catalysed by purine-nucleoside phosphorylase: Closa_3404; purine-nucleoside phosphorylase: Closa_1682; purine-nucleoside/S-methyl-5'-thioadenosine phosphorylase / adenosine deaminase: Closa_2100.
(6) Hypoxanthine => Xanthine. Hypoxanthine + NAD+ + H2O <=> Xanthine + NADH + H+ (R01768, EC 1.17.1.4). Catalysed by xanthine dehydrogenase molybdenum-binding subunit: Closa_1023; xanthine dehydrogenase FAD-binding subunit: Closa_1024, Closa_2310.
(7) Xanthine => Urate. Xanthine + NAD+ + H2O <=> Urate + NADH + H+ (R02103, EC 1.17.1.4). Catalysed by xanthine dehydrogenase molybdenum-binding subunit: Closa_1023; xanthine dehydrogenase FAD-binding subunit: Closa_1024, Closa_2310.

Reaction sequence 6 (genes listed for only part of it):
(1) UDP <=> dUDP. Reaction R02018 (Closa_1634, Closa_1635), as in step 7 of reaction sequence 1.
(2) dUDP <=> dUTP. Reaction R02331 (Closa_1133), as in step 8 of reaction sequence 1.
(3) dUTP => dUMP. dUTP + H2O <=> dUMP + Diphosphate (R02100, EC 3.6.1.23). Catalysed by dUTP diphosphatase: Closa_2507.
(4) dUMP => dTMP. Reaction R02101 or R06613. No gene is listed for this step.
(5) dTMP => dTDP. Reaction R02094. No gene is listed for this step.
(6) dTDP <=> dTTP. ATP + dTDP <=> ADP + dTTP (R02093, EC 2.7.4.6). Catalysed by nucleoside-diphosphate kinase: Closa_1133.

Reaction sequence 7:
(1) GMP => Guanosine. GMP + H2O <=> Guanosine + Orthophosphate (R01227, EC 3.1.3.5). Catalysed by 5'-nucleotidase / UDP-sugar diphosphatase: Closa_3590.
(2) Guanosine <=> Guanine. Guanosine + Orthophosphate <=> Guanine + alpha-D-Ribose 1-phosphate (R02147, EC 2.4.2.1). Catalysed by purine-nucleoside phosphorylase: Closa_3404; purine-nucleoside phosphorylase: Closa_1682; purine-nucleoside/S-methyl-5'-thioadenosine phosphorylase / adenosine deaminase: Closa_2100.
(3) Guanine => Xanthine. Guanine + H2O <=> Xanthine + Ammonia (R01676, EC 3.5.4.3). Catalysed by guanine deaminase: Closa_1021.
(4) Xanthine => Urate. Reaction R02103 (Closa_1023, Closa_1024, Closa_2310), as in step 7 of reaction sequence 5.

Further reactions:
Adenine <=> AMP. AMP + Diphosphate <=> Adenine + 5-Phospho-alpha-D-ribose 1-diphosphate (R00190, EC 2.4.2.7). Catalysed by adenine phosphoribosyltransferase: Closa_3611.
Adenine => Hypoxanthine. Adenine + H2O <=> Hypoxanthine + Ammonia (R01244, EC 3.5.4.2). Catalysed by adenine deaminase: Closa_3042, Closa_3403, Closa_4106.
Hypoxanthine => IMP. IMP + Diphosphate <=> Hypoxanthine + 5-Phospho-alpha-D-ribose 1-diphosphate (R01132, EC 2.4.2.8). Catalysed by hypoxanthine phosphoribosyltransferase: Closa_4061.
dGTP => Deoxyguanosine. dGTP + H2O <=> Deoxyguanosine + Triphosphate (R01856, EC 3.1.5.1). Catalysed by dGTPase: Closa_2192.
dGMP => Deoxyguanosine. dGMP + H2O <=> Deoxyguanosine + Orthophosphate (R01968, EC 3.1.3.5). Catalysed by 5'-nucleotidase / UDP-sugar diphosphatase: Closa_3590.
Deoxyguanosine <=> Guanine. Deoxyguanosine + Orthophosphate <=> Guanine + 2-Deoxy-D-ribose 1-phosphate (R01969, EC 2.4.2.1). Catalysed by purine-nucleoside phosphorylase: Closa_3404; purine-nucleoside phosphorylase: Closa_1682.
Guanine => GMP. GMP + Diphosphate <=> Guanine + 5-Phospho-alpha-D-ribose 1-diphosphate (R01229, EC 2.4.2.22, 2.4.2.8). Catalysed by hypoxanthine phosphoribosyltransferase: Closa_4061; xanthine phosphoribosyltransferase: Closa_4084.
dGMP <=> dGDP. ATP + dGMP <=> ADP + dGDP (R02090, EC 2.7.4.8). Catalysed by guanylate kinase: Closa_0019, Closa_1947.
Uracil => UMP. UMP + Diphosphate <=> Uracil + 5-Phospho-alpha-D-ribose 1-diphosphate (R00966, EC 2.4.2.9). Catalysed by uracil phosphoribosyltransferase: Closa_1878.
UMP => Uridine. UMP + H2O <=> Uridine + Orthophosphate (R00963, EC 3.1.3.5). Catalysed by 5'-nucleotidase / UDP-sugar diphosphatase: Closa_3590.
Uridine => UMP. ATP + Uridine <=> ADP + UMP (R00964, EC 2.7.1.48). Catalysed by uridine kinase: Closa_1962, Closa_2187.
Uridine => UMP. GTP + Uridine <=> GDP + UMP (R00968, EC 2.7.1.48). Catalysed by uridine kinase: Closa_1962, Closa_2187.
Uridine => Uracil. Uridine + H2O <=> Uracil + D-Ribose (R01080, EC 3.2.2.8). Catalysed by ribosylpyrimidine nucleosidase: Closa_3276.
Uridine <=> Uracil. Uridine + Orthophosphate <=> Uracil + alpha-D-Ribose 1-phosphate (R01876, EC 2.4.2.2, 2.4.2.3). Catalysed by pyrimidine-nucleoside phosphorylase: Closa_1076; uridine phosphorylase: Closa_0484, Closa_0490, Closa_0491, Closa_0980, Closa_1681.
CMP => Cytidine. CMP + H2O <=> Cytidine + Orthophosphate (R00511, EC 3.1.3.5). Catalysed by 5'-nucleotidase / UDP-sugar diphosphatase: Closa_3590.
Cytidine => CMP. ATP + Cytidine <=> ADP + CMP (R00513, EC 2.7.1.48). Catalysed by uridine kinase: Closa_1962, Closa_2187.
CMP <=> CDP. ATP + CMP <=> ADP + CDP (R00512, EC 2.7.4.25). Catalysed by CMP/dCMP kinase: Closa_0958.
Cytidine => CMP. GTP + Cytidine <=> GDP + CMP (R00517, EC 2.7.1.48). Catalysed by uridine kinase: Closa_1962, Closa_2187.
Cytidine => Uridine. Cytidine + H2O <=> Uridine + Ammonia (R01878, EC 3.5.4.5). Catalysed by cytidine deaminase: Closa_1075, Closa_1683.
Cytidine => Cytosine. Cytidine + H2O <=> Cytosine + D-Ribose (R02137, EC 3.2.2.8). Catalysed by ribosylpyrimidine nucleosidase: Closa_3276.
Cytidine <=> Cytosine. Cytidine + Orthophosphate <=> Cytosine + alpha-D-Ribose 1-phosphate (R02296, EC 2.4.2.2). Catalysed by pyrimidine-nucleoside phosphorylase: Closa_1076.
dCMP => dUMP. dCMP + H2O <=> dUMP + Ammonia (R01663, EC 3.5.4.12). Catalysed by dCMP deaminase: Closa_0346.
dUMP => Deoxyuridine. dUMP + H2O <=> Deoxyuridine + Orthophosphate (R02102, EC 3.1.3.5). Catalysed by 5'-nucleotidase / UDP-sugar diphosphatase: Closa_3590.
Deoxyuridine => dUMP. ATP + Deoxyuridine <=> ADP + dUMP (R02099, EC 2.7.1.21). Catalysed by thymidine kinase: Closa_2271.
dCMP => Deoxycytidine. dCMP + H2O <=> Deoxycytidine + Orthophosphate (R01664, EC 3.1.3.5). Catalysed by 5'-nucleotidase / UDP-sugar diphosphatase: Closa_3590.
dCMP <=> dCDP. ATP + dCMP <=> ADP + dCDP (R01665, EC 2.7.4.25). Catalysed by CMP/dCMP kinase: Closa_0958.
Deoxycytidine => Deoxyuridine. Deoxycytidine + H2O <=> Deoxyuridine + Ammonia (R02485, EC 3.5.4.5). Catalysed by cytidine deaminase: Closa_1075, Closa_1683.
dCTP => dUTP. dCTP + H2O <=> dUTP + Ammonia (R02325, EC 3.5.4.13). Catalysed by dCTP deaminase: Closa_2631.
dTMP => Thymidine. dTMP + H2O <=> Thymidine + Orthophosphate (R01569, EC 3.1.3.5). Catalysed by 5'-nucleotidase / UDP-sugar diphosphatase: Closa_3590.
Thymidine => dTMP. ATP + Thymidine <=> ADP + dTMP (R01567, EC 2.7.1.21). Catalysed by thymidine kinase: Closa_2271.
Thymidine <=> Thymine. Thymidine + Orthophosphate <=> Thymine + 2-Deoxy-D-ribose 1-phosphate (R01570, EC 2.4.2.2). Catalysed by pyrimidine-nucleoside phosphorylase: Closa_1076.
dTTP => dTMP. dTTP + H2O <=> dTMP + Diphosphate (R11323, EC 3.6.1.-). Catalysed by nucleoside triphosphate pyrophosphatase: Closa_3221.
Adenosine <=> Adenine. Adenosine + Orthophosphate <=> Adenine + alpha-D-Ribose 1-phosphate (R01561, EC 2.4.2.1). Catalysed by purine-nucleoside phosphorylase: Closa_3404; purine-nucleoside phosphorylase: Closa_1682; purine-nucleoside/S-methyl-5'-thioadenosine phosphorylase / adenosine deaminase: Closa_2100.
Xanthine => Xanthosine 5'-phosphate. Xanthosine 5'-phosphate + Diphosphate <=> Xanthine + 5-Phospho-alpha-D-ribose 1-diphosphate (R02142, EC 2.4.2.22, 2.4.2.8). Catalysed by hypoxanthine phosphoribosyltransferase: Closa_4061; xanthine phosphoribosyltransferase: Closa_4084.
Xanthosine 5'-phosphate => Xanthosine. Xanthosine 5'-phosphate + H2O <=> Xanthosine + Orthophosphate (R02719, EC 3.1.3.5). Catalysed by 5'-nucleotidase / UDP-sugar diphosphatase: Closa_3590.
Xanthosine <=> Xanthine. Xanthosine + Orthophosphate <=> Xanthine + alpha-D-Ribose 1-phosphate (R02297, EC 2.4.2.1). Catalysed by purine-nucleoside phosphorylase: Closa_3404; purine-nucleoside phosphorylase: Closa_1682.
ATP => ADP. ATP + H2O <=> ADP + Orthophosphate (R00086, EC 3.6.1.15). Catalysed by nucleoside-triphosphatase: Closa_2139.
ATP => dATP. ATP + Formate <=> dATP + CO2 + H2O (R11634, EC 1.1.98.6). Catalysed by ribonucleoside-triphosphate reductase (formate): Closa_2317, Closa_2504, Closa_2880.
GTP => dGTP. GTP + Formate <=> dGTP + CO2 + H2O (R11633, EC 1.1.98.6). Catalysed by ribonucleoside-triphosphate reductase (formate): Closa_2317, Closa_2504, Closa_2880.
UTP => UMP. UTP + H2O <=> UMP + Diphosphate (R00662, EC 3.6.1.-). Catalysed by nucleoside triphosphate pyrophosphatase: Closa_3221.
UTP => dUTP. UTP + Formate <=> dUTP + CO2 + H2O (R11635, EC 1.1.98.6). Catalysed by ribonucleoside-triphosphate reductase (formate): Closa_2317, Closa_2504, Closa_2880.
CTP => CMP. CTP + H2O <=> CMP + Diphosphate (R00515, EC 3.6.1.-). Catalysed by nucleoside triphosphate pyrophosphatase: Closa_3221.
CTP => dCTP. CTP + Formate <=> dCTP + CO2 + H2O (R11636, EC 1.1.98.6). Catalysed by ribonucleoside-triphosphate reductase (formate): Closa_2317, Closa_2504, Closa_2880.
XTP => Xanthosine 5'-phosphate. XTP + H2O <=> Xanthosine 5'-phosphate + Diphosphate (R02720, EC 3.6.1.66). Catalysed by XTP/dITP diphosphohydrolase: Closa_0694.
dIDP <=> dITP. ATP + dIDP <=> ADP + dITP (R03530, EC 2.7.4.6). Catalysed by nucleoside-diphosphate kinase: Closa_1133.
dITP => 2'-Deoxyinosine 5'-phosphate. dITP + H2O <=> 2'-Deoxyinosine 5'-phosphate + Diphosphate (R03531, EC 3.6.1.66). Catalysed by XTP/dITP diphosphohydrolase: Closa_0694.
2'-Deoxyinosine 5'-phosphate => Deoxyinosine. 2'-Deoxyinosine 5'-phosphate + H2O <=> Deoxyinosine + Orthophosphate (R12958, EC 3.1.3.5). Catalysed by 5'-nucleotidase / UDP-sugar diphosphatase: Closa_3590.
Deoxyinosine <=> Hypoxanthine. Deoxyinosine + Orthophosphate <=> Hypoxanthine + 2-Deoxy-D-ribose 1-phosphate (R02748, EC 2.4.2.1). Catalysed by purine-nucleoside phosphorylase: Closa_3404; purine-nucleoside phosphorylase: Closa_1682.
IDP <=> ITP. ATP + IDP <=> ADP + ITP (R00722, EC 2.7.4.6). Catalysed by nucleoside-diphosphate kinase: Closa_1133.
dAMP <=> dADP. ATP + dAMP <=> ADP + dADP (R01547, EC 2.7.4.3). Catalysed by adenylate kinase: Closa_3746.
dAMP => Deoxyadenosine. dAMP + H2O <=> Deoxyadenosine + Orthophosphate (R02088, EC 3.1.3.5). Catalysed by 5'-nucleotidase / UDP-sugar diphosphatase: Closa_3590.
Deoxyadenosine => Deoxyinosine. Deoxyadenosine + H2O <=> Deoxyinosine + Ammonia (R02556, EC 3.5.4.4). Catalysed by adenosine deaminase: Closa_3596.
Deoxyadenosine <=> Adenine. Deoxyadenosine + Orthophosphate <=> Adenine + 2-Deoxy-D-ribose 1-phosphate (R02557, EC 2.4.2.1). Catalysed by purine-nucleoside phosphorylase: Closa_3404; purine-nucleoside phosphorylase: Closa_1682.

The pathway described above: Nucleotide metabolism - Clostridium saccharolyticum WM1
KEGG pathway csh01232
Class: Pathway map

Modules complete in this genome:
Adenine ribonucleotide biosynthesis, IMP => ADP,ATP (M00049)
Guanine ribonucleotide biosynthesis, IMP => GDP,GTP (M00050)
Pyrimidine ribonucleotide biosynthesis, UMP => UDP/UTP,CDP/CTP (M00052)
Deoxyribonucleotide biosynthesis, ADP/GDP/CDP/UDP => dATP/dGTP/dCTP/dUTP (M00053)
